Amino Acid Metabolism in an organism or community that the file does not name
Subsystem of SRR9275180.asm1 (Gibbons-Lab/2021_microbiome_course_data), a genome-scale metabolic model of an organism or community that the file does not name. It holds 40 reactions and 24 genes.
The model file names no subsystems; reactions are grouped by the subsystem or pathway that their identifiers have in BiGG, VMH, KEGG or MetaCyc, so a group may be only a fragment of its pathway.

reaction | equation | compartment | EC | gene rule | PMID
2-Acetolactate methylmutase | (S)-2-Acetolactate => 2-Oxo-3-hydroxyisovalerate | cytosol | - | k141_73_21 | -
(R)-2,3-Dihydroxy-3-methylbutanoate:NADP+ oxidoreductase | (R)-2,3-Dihydroxy-3-methylbutanoate + NADP+ <=> 2-Oxo-3-hydroxyisovalerate + H+ + NADPH | cytosol | - | k141_73_21 | -
2 methylbutanal dehydrogenase acid forming | 2 methylbutyraldehyde + H2O + NAD+ <=> 2 methyl butanoic acid + 2 H+ + NADH | cytosol | - | - | -
Acetolactate synthase | (S)-2-Acetolactate + Thiamine diphosphate <=> Hydroxy ethyl Thiamin diphosphate + Pyruvate | cytosol | 2.2.1.6 | k141_0_40 | -
O3-Acetyl-L-serine acetate-lyase (adding hydrogen sulfide) | O-Acetyl-L-serine + Reduced thioredoxin + Thiosulfate => Acetate + L-Cysteine + Sulfite + Oxidized thioredoxin + H+ | cytosol | - | k141_34_11 | -
Aspartate transaminase | 2-Oxoglutarate + L-Cysteine => L-Glutamate + Mercaptopyruvate | cytosol | - | k141_38_51 | -
Aminopeptidase | Ala L glu L + H2O <=> L-Alanine + L-Glutamate | cytosol | - | k141_54_77 | -
L-alanine dehydrogenase | L-Alanine + H2O + NAD+ => H+ + NADH + Ammonium + Pyruvate | cytosol | 1.4.1.1 | k141_37_62 | -
Aminopeptidase | Ala L asp L + H2O <=> L-Alanine + L-Aspartate | cytosol | - | k141_54_77 | -
Aminopeptidase | H2O + H+ + Met L ala L C8H16N2O3S <=> L-Alanine + L-Methionine | cytosol | - | k141_54_77 | -
Aminopeptidase | Gly asp L + H2O <=> L-Aspartate + Glycine | cytosol | - | k141_54_77 | -
Argininosuccinate synthase, reversible | L-Aspartate + ATP + L-Citrulline => AMP + N(omega)-(L-Arginino)succinate + Diphosphate + H+ | cytosol | - | k141_45_29 | -
Aminopeptidase | Gly asn L + H2O <=> L-Asparagine + Glycine | cytosol | - | k141_54_77 | -
Aminopeptidase | Gly glu L + H2O <=> L-Glutamate + Glycine | cytosol | - | k141_54_77 | -
Ornithine transacetylase | N2-Acetyl-L-ornithine + L-Glutamate <=> N-Acetyl-L-glutamate + Ornithine | cytosol | 2.3.1.35 | k141_45_24 | -
Ornithine carbamoyltransferase | Carbamoyl phosphate + Ornithine <=> L-Citrulline + H+ + Phosphate | cytosol | - | k141_45_27 | -
Aminopeptidase | Gly pro L C7H12N2O3 + H2O => Glycine + H+ + L-Proline | cytosol | - | k141_54_77 | -
Aminopeptidase | H2O + Proline-histidine-glutamine tripeptide => L-Glutamate + L-Histidine + L-Proline | cytosol | - | k141_54_77 | -
Aminopeptidase | H2O + Serine-glutamine-glycine tripeptide => L-Glutamate + Glycine + L-Serine | cytosol | - | k141_54_77 | -
Carbamoyl-phosphate synthase (glutamine-hydrolysing) | 2 ATP + L-Glutamine + H2O + Bicarbonate => 2 ADP + Carbamoyl phosphate + L-Glutamate + 2 H+ + Phosphate | cytosol | - | k141_16_61 and k141_16_62 | -
Chorismate synthase | 5-O-(1-Carboxyvinyl)-3-phosphoshikimate => Chorismate + Phosphate | cytosol | - | k141_37_41 | -
Cystathionine gamma-lyase | O-Acetyl-L-serine + L-Homocysteine => Acetate + L-Cystathionine + H+ | cytosol | - | k141_34_10 | -
3-dehydroquinate synthase | 2-Dehydro-3-deoxy-D-arabino-heptonate 7-phosphate => 3-Dehydroquinate + Phosphate | cytosol | - | k141_37_42 | -
Homoserine kinase | ATP + L-Homoserine => ADP + O-Phospho-L-homoserine + H+ | cytosol | - | k141_38_40 | -
3-isopropylmalate dehydrogenase | 3-Carboxy-2-hydroxy-4-methylpentanoate + NAD+ => (2S)-2-isopropyl-3-oxosuccinate + H+ + NADH | cytosol | - | k141_59_44 | -
(2S)-2-isopropyl-3-oxosuccinate decarboxylation (spontaneous) | (2S)-2-isopropyl-3-oxosuccinate + H+ => 4-Methyl-2-oxopentanoate + CO2 | cytosol | - | - | -
L-Histidinol NAD oxidoreductase | L-Histidinol + NAD+ => H+ + L-Histidinal + NADH | cytosol | - | k141_2_35 | -
L-Histidinal NAD oxidoreductase | H2O + L-Histidinal + NAD+ => 2 H+ + L-Histidine + NADH | cytosol | - | k141_2_35 | -
5-methyltetrahydropteroyltriglutamate methyltransferase | S-Adenosyl-L-homocysteine + H+ + 5 Methyltetrahydropteroyltri L glutamate C25H36N8O12 <=> S-Adenosyl-L-methionine + Tetrahydropteroyltri L glutamate C24H34N8O12 | cytosol | - | k141_84_6 | -
Pyridoxal-5-phosphate synthase | Glyceraldehyde 3-phosphate + L-Glutamine + Alpha-D-Ribose 5-phosphate => L-Glutamate + 3 H2O + H+ + Phosphate + Pyridoxal 5'-phosphate | cytosol | - | k141_9_3 and k141_9_4 | -
Pyridoxal-5-phosphate synthase | Glyceraldehyde 3-phosphate + L-Glutamine + D-Ribulose 5-phosphate => L-Glutamate + 3 H2O + H+ + Phosphate + Pyridoxal 5'-phosphate | cytosol | - | k141_9_3 | -
Phosphoribosyl-ATP pyrophosphatase | H2O + 1-(5-Phosphoribosyl)-ATP => Diphosphate + 1-(5-Phosphoribosyl)-AMP + H+ | cytosol | - | k141_40_10 | -
2 oxobutanoyl coa phosphotransacetylation | 2-Methylbutanoyl-CoA + Phosphate => 2 methylbutanoyl p + CoA | cytosol | - | k141_82_70 | -
2 methylbutanoyl p acyl kinase | 2 methylbutanoyl p + ADP => 2 methyl butanoic acid + ATP | cytosol | - | k141_82_71 | -
Isovaleryl coa phosphotransacetylation | Isovaleryl-CoA + Phosphate => CoA + Isovaleryl phosphate | cytosol | - | k141_82_70 | -
Isovaleryl p acyl kinase | ADP + Isovaleryl phosphate => 3 methylbutanoic acid + ATP | cytosol | - | k141_82_71 | -
Isobutyryl phosphotransacetylase | Isobutyryl-CoA + Phosphate => CoA + Isobutyryl phosphate | cytosol | - | k141_82_70 | -
Isobutyryl p acyl kinase | ADP + Isobutyryl phosphate => 2 methylpropanoic acid + ATP | cytosol | - | k141_82_71 | -
2 methylpropanoic acid transport H symport | 2 methylpropanoic acid [cytosol] + H+ [cytosol] <=> 2 methylpropanoic acid [extracellular space] + H+ [extracellular space] | several | - | - | -
Phospho-threonine phosphatase | H2O + L-Threonine O-3-phosphate <=> Phosphate + L-Threonine | cytosol | - | k141_41_40 | -

Genes: k141_73_21, k141_82_71, k141_0_40, k141_34_11, k141_37_62, k141_54_77, k141_45_29, k141_38_51, k141_16_61, k141_16_62, k141_37_41, k141_34_10, k141_37_42, k141_38_40, k141_59_44, k141_2_35, k141_84_6, k141_45_27, k141_45_24, k141_9_3, k141_9_4, k141_40_10, k141_82_70, k141_41_40